pyruvate fermentation to ethanol III in an organism or community that the file does not name
Subsystem of filtered-Reactions.tbl (DriesClose/Validation-PaRMMoSaHN), a genome-scale metabolic model of an organism or community that the file does not name. It holds 20 reactions and 5 genes.

reaction | equation | compartment | EC | gene rule | PMID
rxn00543_c0: Ethanol:NAD+ oxidoreductase | NAD + Ethanol ⇌ H+ + NADH + Acetaldehyde | cytosol | 1.1.1.1 | BCPNCO_19285 or BCPNCO_19935 | -
rxn00763_c0: Glycerol:NAD+ oxidoreductase | NAD + Glycerol ⇌ H+ + NADH + D-Glyceraldehyde | cytosol | 1.1.1.1 | BCPNCO_19285 or BCPNCO_19935 | -
rxn01530_c0: Retinol:NAD+ oxidoreductase | NAD + Retinol ⇌ H+ + NADH + Retinal | cytosol | 1.1.1.1 | BCPNCO_19285 or BCPNCO_19935 | -
rxn01710_c0: Propane-1,3-diol:NAD+ 1-oxidoreductase | H+ + NADH + Propanal ⇌ NAD + Optal | cytosol | 1.1.1.1 | BCPNCO_19285 or BCPNCO_19415 or BCPNCO_19935 | -
rxn01902_c0: Phenylethylalcohol:NAD+ oxidoreductase | NAD + 2-phenylethanol ⇌ H+ + NADH + alpha-Tolualdehyde | cytosol | 1.1.1.1 | BCPNCO_19285 or BCPNCO_19935 | -
rxn02996_c0: 4-Hydroxyphenylethanol:NAD+ oxidoreductase | NAD + Tyrosol ⇌ H+ + NADH + 4-Hydroxyphenylacetaldehyde | cytosol | 1.1.1.1 | BCPNCO_19285 or BCPNCO_19935 | -
rxn03282_c0: rxn03282 | NAD + 5beta-Cholestane-3alpha,7alpha,26-triol ⇌ H+ + NADH + 3alpha,7alpha-Dihydroxy-5beta-cholestan-26-al | cytosol | 1.1.1.1 | BCPNCO_19285 or BCPNCO_19935 | -
rxn03333_c0: 3,4-Dihydroxyphenylethyleneglycol:NAD+ oxidoreductase | NAD + 3,4-Dihydroxyphenylethyleneglycol ⇌ H+ + NADH + 3,4-Dihydroxymandelaldehyde | cytosol | 1.1.1.1 | BCPNCO_19285 or BCPNCO_19935 | -
rxn03955_c0: 3-Methylbutanol:NAD(P) oxidoreductase | NAD + Isoamyl alcohol ⇌ H+ + NADH + 3-Methylbutanal | cytosol | 1.1.1.1 | BCPNCO_19285 or BCPNCO_19935 | -
rxn04726_c0: 1-hydroxymethylnaphthalene:NAD+ oxidoreductase | NAD + 1-Naphthalenemethanol ⇌ H+ + NADH + 1-Naphthaldehyde | cytosol | 1.1.1.1 | BCPNCO_19285 or BCPNCO_19935 | -
rxn04736_c0: (2-naphthyl)methanol:NAD+ oxidoreductase | NAD + (2-Naphthyl)methanol ⇌ H+ + NADH + 2-Naphthaldehyde | cytosol | 1.1.1.1 | BCPNCO_19285 or BCPNCO_19935 | -
rxn04908_c0: Trichloroethanol:NAD+ oxidoreductase | H+ + NADH + Chloral hydrate → H2O + NAD + Trichloroethanol | cytosol | 1.1.1.1 | BCPNCO_19285 or BCPNCO_19935 | -
rxn11809_c0: alcophosphamide:NAD+ oxidoreductase | H+ + NADH + Aldophosphamide ⇌ NAD + Alcophosphamide | cytosol | 1.1.1.1 | BCPNCO_19285 or BCPNCO_19935 | -
rxn11834_c0: 2-phenyl-1,3-propanediol monocarbamate:NAD+ oxidoreductase | NAD + 2-Phenyl-1,3-propanediol monocarbamate ⇌ H+ + NADH + 3-Carbamoyl-2-phenylpropionaldehyde | cytosol | 1.1.1.1 | BCPNCO_19285 or BCPNCO_19935 | -
rxn11838_c0: 4-hydroxy-5-phenyltetrahydro-1,3-oxazin-2-one:NAD+ oxidoreductase | NAD + 4-Hydroxy-5-phenyltetrahydro-1,3-oxazin-2-one ⇌ H+ + NADH + 5-Phenyl-1,3-oxazinane-2,4-dione | cytosol | 1.1.1.1 | BCPNCO_19285 or BCPNCO_19935 | -
rxn14054_c0: trans-3-Chloro-2-propene-1-ol:NAD+ oxidoreductase | NAD + trans-3-Chloro-2-propene-1-ol ⇌ H+ + NADH + 3-Chloroallyl aldehyde | cytosol | 1.1.1.1 | BCPNCO_19285 or BCPNCO_19935 | -
rxn14089_c0: cis-3-Chloro-2-propene-1-ol:NAD+ oxidoreductase | NAD + cis-3-Chloro-2-propene-1-ol ⇌ H+ + NADH + cis-3-Chloroallyl aldehyde | cytosol | 1.1.1.1 | BCPNCO_19285 or BCPNCO_19935 | -
rxn05938_c0: pyruvate ferredoxin oxidoreductase | H+ + CO2 + Acetyl-CoA + 2 Reducedferredoxin ⇌ Pyruvate + CoA + 2 Oxidizedferredoxin | cytosol | 1.2.7.1, 1.2.7.2 | BCPNCO_11425 or BCPNCO_12770 | -
rxn10951_c0: PDH2 | 2 H+ + Pyruvate + CoA + FMN → CO2 + Acetyl-CoA + FMNH2 | cytosol | 1.2.7.1, 1.2.7.2 | BCPNCO_11425 or BCPNCO_12770 | -
rxn05940_c0: 2-oxobutanoate:ferredoxin 2-oxidoreductase (CoA-propionylating) | CoA + 2-Oxobutyrate + 2 Oxidizedferredoxin → H+ + CO2 + Propionyl-CoA + 2 Reducedferredoxin | cytosol | 1.2.7.1, 1.2.7.2 | BCPNCO_11425 or BCPNCO_12770 | -